Riboflavin metabolism - Peribacillus sp. RS7
KEGG pathway perr00740
Organism: Peribacillus sp. RS7 (Prokaryotes > Bacteria > Bacilli > Peribacillus)
Genes are placed on KEGG's reference pathway by orthology. The organism may not use every step.
Only part of this genome's gene assignments is listed here.
Class: Metabolism > Metabolism of cofactors and vitamins

Reactions:
* 6,7-Dimethyl-8-(D-ribityl)lumazine => Riboflavin. 2 6,7-Dimethyl-8-(D-ribityl)lumazine <=> Riboflavin + 5-Amino-6-(1-D-ribitylamino)uracil (R00066, EC 2.5.1.9). Catalysed by riboflavin synthase: ribE (ACDZ29_13385).
